# Porphyrin metabolism - Ehrlichia ruminantium Gardel
KEGG pathway erg00860
Organism: Ehrlichia ruminantium Gardel (Prokaryotes > Bacteria > Alphaproteobacteria > Ehrlichia)
The steps and any description are KEGG's general ones. This genome's genes are matched to them by orthology.
Class: Metabolism > Metabolism of cofactors and vitamins

Porphyrins are a group of chemical compounds with the backbone ring structure consisting of four linked pyrrole units. Metal complexes of porphyrins, as well as those of corrinoids with the one-carbon shorter ring structure, play important biological roles. They include iron-containing heme, magnesium-containing chlorophyll, nickel-containing coenzyme F430 and cobalt-containing cobamide (such as vitamin B12 coenzyme) as shown in this map.

## Heme biosynthesis, plants and bacteria, glutamate => heme (module M00121, partly present)
(1) L-Glutamate => L-Glutamyl-tRNA(Glu). tRNA(Glu) + L-Glutamate + ATP <=> L-Glutamyl-tRNA(Glu) + Diphosphate + AMP (R05578, EC 6.1.1.17). Catalysed by glutamyl-tRNA synthetase: gltX2 (ERGA_CDS_04420), gltX1 (ERGA_CDS_07930).
(2) L-Glutamyl-tRNA(Glu) => (S)-4-Amino-5-oxopentanoate. Reaction R04109. No gene is listed for this step.
(3) (S)-4-Amino-5-oxopentanoate => 5-Aminolevulinate. Reaction R02272. No gene is listed for this step.
(4) 5-Aminolevulinate => Porphobilinogen. 2 5-Aminolevulinate <=> Porphobilinogen + 2 H2O (R00036, EC 4.2.1.24). Catalysed by porphobilinogen synthase: hemB (ERGA_CDS_02720).
(5) Porphobilinogen => Hydroxymethylbilane. 4 Porphobilinogen + H2O <=> Hydroxymethylbilane + 4 Ammonia (R00084, EC 2.5.1.61). Catalysed by hydroxymethylbilane synthase: hemC (ERGA_CDS_03750).
(6) Hydroxymethylbilane => Uroporphyrinogen III. Hydroxymethylbilane <=> Uroporphyrinogen III + H2O (R03165, EC 4.2.1.75). Catalysed by uroporphyrinogen-III synthase: ERGA_CDS_05530.
(7) Uroporphyrinogen III => Coproporphyrinogen III. Uroporphyrinogen III <=> Coproporphyrinogen III + 4 CO2 (R03197, EC 4.1.1.37). Catalysed by uroporphyrinogen decarboxylase: hemE (ERGA_CDS_00050).
(8) Coproporphyrinogen III => Protoporphyrinogen IX. Coproporphyrinogen III + Oxygen <=> Protoporphyrinogen IX + 2 CO2 + 2 H2O (R03220, EC 1.3.3.3). Catalysed by coproporphyrinogen III oxidase: hemF (ERGA_CDS_04670).
(9) Protoporphyrinogen IX => Protoporphyrin. Protoporphyrinogen IX + 3 Acceptor <=> Protoporphyrin + 3 Reduced acceptor (R12605, EC 1.3.99.-). Catalysed by protoporphyrinogen IX oxidase: ERGA_CDS_00900.
(10) Protoporphyrin => Heme. Protoporphyrin + Fe2+ <=> Heme + 2 H+ (R00310, EC 4.98.1.1). Catalysed by protoporphyrin/coproporphyrin ferrochelatase: hemH (ERGA_CDS_06400).

## Further reactions
* Coproporphyrin III => Fe-coproporphyrin III. Fe-coproporphyrin III + 2 H+ <=> Coproporphyrin III + Fe2+ (R11329, EC 4.99.1.9). Catalysed by protoporphyrin/coproporphyrin ferrochelatase: hemH.
* Glycine => 5-Aminolevulinate. Succinyl-CoA + Glycine <=> 5-Aminolevulinate + CoA + CO2 (R00830, EC 2.3.1.37). Catalysed by 5-aminolevulinate synthase: hemA (ERGA_CDS_00530).
* Uroporphyrinogen I => Coproporphyrinogen I. Uroporphyrinogen I <=> Coproporphyrinogen I + 4 CO2 (R04972, EC 4.1.1.37). Catalysed by uroporphyrinogen decarboxylase: hemE.
* Heme => Heme O. Heme + H2O + trans,trans-Farnesyl diphosphate <=> Heme O + Diphosphate (R07411, EC 2.5.1.141). Catalysed by heme o synthase: ctaB (ERGA_CDS_08090).
* Heme O => Heme A. Heme O + H2O + 2 Acceptor <=> Heme A + 2 Reduced acceptor (R07412, EC 1.17.99.9). Catalysed by heme a synthase: coxW (ERGA_CDS_07310).
